2702.176 (emmamglass/bacterialvaginosis_interactions): Cysteine and methionine metabolism
Organism: Gardnerella vaginalis
15 reactions and 15 genes.
The model file names no subsystems; reactions are grouped by the subsystem or pathway that their identifiers have in BiGG, VMH, KEGG or MetaCyc, so a group may be only a fragment of its pathway.
Gene identifiers with a prefix, such as mpl:Mpal_1220, appear to be sequence matches in KEGG and can belong to other species.

1. Serine Acetyltransferase (rxn27109_c), EC 2.3.1.30
   Acetyl-CoA + L-Serine <-> O-Acetyl-L-serine + CoA  (cytosol)
   Genes: mpl:Mpal_1220 or gvh:HMPREF9231_0552

2. Cysteine Synthase (rxn32343_c), EC 2.5.1.47, 2.5.1.65
   H2S + O-Acetyl-L-serine -> Acetate + L-Cysteine  (cytosol)
   Genes: pfla:Pflav_073950 or gvh:HMPREF9231_0553

3. CGT (rxn34671_c), EC 2.6.1.1, 2.6.1.3
   L-Glutamate + Mercaptopyruvate <-> 2-Oxoglutarate + L-Cysteine  (cytosol)
   Genes: gvh:HMPREF9231_1230

4. L-Cysteate:2-oxoglutarate aminotransferase (rxn33740_c), EC 2.6.1.1
   L-Cysteate + 2-Oxoglutarate <-> 3-Sulfopyruvate + L-Glutamate  (cytosol)
   Genes: gvh:HMPREF9231_1230

5. 3-Sulfino-L-Alanine:2-Oxoglutarate Aminotransferase (rxn33295_c), EC 2.6.1.1
   3-Sulfinoalanine + 2-Oxoglutarate <-> 3-Sulfinopyruvate + L-Glutamate  (cytosol)
   Genes: gvh:HMPREF9231_1230

6. 3-Mercaptolactate:NAD+ oxidoreductase (rxn02228_c), EC 1.1.1.27
   3-Mercaptolactate + NAD <-> Mercaptopyruvate + NADH + H+  (cytosol)
   Genes: gvh:HMPREF9231_0845 or gvg:HMPREF0421_20527

7. L-Serine hydro-lyase (deaminating) (rxn00426_c), EC 4.3.1.17
   L-Serine <-> Dehydroalanine + H2O  (cytosol)
   Genes: gvg:HMPREF0421_20456

8. 5'-methylthioadenosine nucleosidase (rxn30734_c), EC 3.2.2.16, 3.2.2.9
   H2O + 5-Methylthioadenosine <-> 5-Methylthio-D-ribose + Adenine  (cytosol)
   Genes: gvh:HMPREF9231_1176

9. S-Adenosyl-L-homocysteine homocysteinylribohydrolase (rxn00143_c), EC 3.2.2.9
   H2O + S-Adenosyl-homocysteine <-> S-Ribosylhomocysteine + Adenine  (cytosol)
   Genes: gvh:HMPREF9231_1176

10. S-(5-deoxy-D-ribos-5-yl)-L-homocysteine homocysteine-lyase[(4S)-4,5-dihydroxypentan-2,3-dione-forming] (rxn14169_c), EC 4.4.1.21
   S-Ribosylhomocysteine -> N-(3-Oxododecanoyl)homoserine lactone + Homocysteine  (cytosol)
   Genes: gvg:HMPREF0421_20913

11. ADENOSYLHOMOCYSTEINASE-RXN (rxn33400_c), EC 3.3.1.1
   H2O + S-Adenosyl-homocysteine <-> Homocysteine + Adenosine  (cytosol)
   Genes: gvh:HMPREF9231_1173

12. 5-Methyltetrahydrofolate:L-homocysteine S-methyltransferase (rxn35345_c), EC 2.1.1.13
   Homocysteine + 5-Methyltetrahydrofolate <-> L-Methionine + Tetrahydrofolate  (cytosol)
   Genes: daa:AKL17_2636

13. Methionine Adenosyltransferase (rxn28979_c), EC 2.5.1.6
   L-Methionine + H2O + ATP -> Phosphate + PPi + S-Adenosyl-L-methionine + H+  (cytosol)
   Genes: gvh:HMPREF9231_0802

14. DNA (cytosine-5-)-methyltransferase (rxn35283_c), EC 2.1.1.37
   DNA cytosine + S-Adenosyl-L-methionine <-> DNA 5-methylcytosine + S-Adenosyl-homocysteine + H+  (cytosol)
   Genes: ank:AnaeK_3948

15. 5-Methyltetrahydropteroyltriglutamate---Homocysteine S-Methyltransferase (rxn35284_c), EC 2.1.1.14
   Homocysteine + 5-Methyltetrahydropteroyltri-L-glutamate -> L-Methionine + Tetrahydropteroyltri-L-glutamate  (cytosol)
   Genes: gvh:HMPREF9231_0819